One subsystem of AGORA2 Salmonella enterica subsp enterica serovar Newport str CVM 21539, a genome-scale metabolic model of Salmonella enterica subsp enterica serovar Newport str CVM 21539, version 2.01: 3 reactions and 3 genes.

reaction | equation | compartment | EC | gene rule | PMID
Octopamine hydro-lyase (deaminating) | p-Hydroxyphenylethanolamine ⇌ (4-hydroxyphenyl)acetaldehyde + Ammonium | cytosol | - | WP_001530644.1 or SEEN539_RS29900 | -
NADH:trimethylamine-N-oxide oxidoreductase, irreversible | Flavin adenine dinucleotide oxidized + Water + trimethylamine → Flavin adenine dinucleotide reduced + proton + Trimethylamine N-oxide | cytosol | - | SEEN539_RS34585 | -
NADH:trimethylamine-N-oxide oxidorductase, irreversible | 2 proton + Nicotinamide adenine dinucleotide - reduced + Trimethylamine N-oxide → Water + Nicotinamide adenine dinucleotide + trimethylamine | cytosol | - | SEEN539_RS34585 | -

Subsystem: Primary amine metabolism